One subsystem of AGORA2 Escherichia coli DEC13E, a genome-scale metabolic model of Escherichia coli DEC13E, version 2.01: 13 reactions and 21 genes.

reaction | equation | compartment | EC | gene rule | PMID
D-Glutamate hydro-lyase (cyclizing) | D-Glutamate <-> 5-Oxo-D-proline + H2O | cytosol | - | BD77_RS08960 | -
glutamate racemase | D-Glutamate <-> L-glutamate | cytosol | 5.1.1.3 | 868200.3.4417.peg | -
4-aminobutyrate transaminase | 4-Aminobutanoate + 2-Oxoglutarate <-> L-glutamate + Succinic semialdehyde | cytosol | 2.6.1.19 | BD77_RS08710 or BD77_RS15505 | -
L-Alanine Transaminase | 2-Oxoglutarate + L-alanine <-> L-glutamate + Pyruvate | cytosol | 2.6.1.2 | 868200.3.2651.peg | -
ATP:L-glutamate 1-phosphotransferase | ATP + L-glutamate + H+ <-> ADP + L-Glutamyl 1-phosphate | cytosol | - | WP_000111269.1 or BD77_RS07450 | -
Glutamine Synthetase | ATP + L-glutamate + Ammonium -> ADP + L-glutamine + H+ + phosphate | cytosol | 6.3.1.2 | 868200.3.4303_18.peg | -
glutaminase | L-glutamine + H2O -> L-glutamate + Ammonium | cytosol | 1.4.1.13, 1.4.7.1, 3.5.1.2, 3.5.1.38, 4.3.3.6, 6.3.4.2, 6.3.5.2, 6.3.5.4, 6.3.5.5 | 868200.3.1755.peg or 868200.3.497.peg | -
Glutamate Decarboxylase | L-glutamate + H+ -> 4-Aminobutanoate + CO2 | cytosol | 4.1.1.15 | (BD77_RS14690 or BD77_RS04460) or (WP_000978647.1 or WP_001295380.1) | -
glutamate dehydrogenase (NADP) | L-glutamate + H2O + NADP+ <-> 2-Oxoglutarate + H+ + NADPH + Ammonium | cytosol | 1.4.1.4 | 868200.3.1980_8.peg | -
L-Glutamate:NADP+ oxidoreductase (transaminating) | 2 L-glutamate + NADP+ <-> 2-Oxoglutarate + L-glutamine + H+ + NADPH | cytosol | 1.4.1.13 | BD77_RS08905 and BD77_RS05795 | -
glutamate synthase (NADH2) | 2-Oxoglutarate + L-glutamine + H+ + NADH -> 2 L-glutamate + NAD+ | cytosol | 1.4.1.13 | 868200.3.3634_1.peg or 868200.3.3635_2.peg or 868200.3.3636_2.peg | -
1-pyrroline-5-carboxylate dehydrogenase | 1-Pyrroline-5-carboxylate + 2 H2O + NAD+ -> L-glutamate + H+ + NADH | cytosol | 1.5.1.12 | BD77_RS16845 | -
1-pyrroline-5-carboxylate dehydrogenase | L-Glutamate 5-semialdehyde + H2O + NAD+ -> L-glutamate + 2 H+ + NADH | cytosol | 1.5.1.12 | BD77_RS16845 | -

Genes: BD77_RS08710, BD77_RS15505, 868200.3.2651.peg, WP_000111269.1, BD77_RS07450, 868200.3.4303_18.peg, BD77_RS14690, BD77_RS04460, WP_000978647.1, WP_001295380.1, 868200.3.1980_8.peg, BD77_RS08960, 868200.3.1755.peg, 868200.3.497.peg, BD77_RS08905, BD77_RS05795, 868200.3.4417.peg, 868200.3.3634_1.peg, 868200.3.3635_2.peg, 868200.3.3636_2.peg, BD77_RS16845

Subsystem: Glutamate metabolism